One subsystem of AGORA2 Cutibacterium acnes HL099PA1, a genome-scale metabolic model of Cutibacterium acnes HL099PA1, version 2.01: 16 reactions and 18 genes.

1. ATP:2-deoxy-5-hydroxymethylcytidine-5-diphosphate phosphotransferase
   2-Deoxy-5-hydroxymethylcytidine-5-diphosphate + ATP ⇌ 2-Deoxy-5-hydroxymethylcytidine-5-triphosphate + ADP  (cytosol)
   Genes: WP_002515614.1

2. dCMP deaminase irreversible
   dCMP + Water + proton → dUMP + Ammonium  (cytosol)
   Genes: HMPREF9343_RS08565

3. 5-Nucleotidase (dUMP), EC 3.1.3.5, 3.1.3.89
   dUMP + Water → Deoxyuridine + hydrogenphosphate  (cytosol)
   Genes: HMPREF9343_RS10635 or HMPREF9343_RS10630 or HMPREF9343_RS10640

4. dCTP aminohydrolase (dUMP-forming)
   dCTP + 2 Water → dUMP + Ammonium + Diphosphate  (cytosol)
   Genes: HMPREF9343_RS06590 or WP_002514731.1

5. NAD dependent dihydoorotic acid dehydrogenase
   (S)-dihydroorotate + Nicotinamide adenine dinucleotide → proton + Nicotinamide adenine dinucleotide - reduced + Orotate  (cytosol)
   Genes: 765063.3.1477_11.peg or 765063.3.1478_10.peg

6. DUTP Diphosphatase, EC 3.6.1.-, 3.6.1.23, 3.6.1.9
   dUTP + Water → dUMP + proton + Diphosphate  (cytosol)
   Genes: (HMPREF9343_RS05090 or WP_002517815.1) or (HMPREF9343_RS11215 or WP_002516473.1)

7. 5-Nucleotidase (dCMP), EC 3.1.3.5, 3.1.3.89
   dCMP + Water → Deoxycytidine + hydrogenphosphate  (cytosol)
   Genes: HMPREF9343_RS10630 or HMPREF9343_RS10635 or HMPREF9343_RS10640

8. Deoxycytidine Deaminase, EC 3.5.4.5
   Deoxycytidine + Water + proton → Deoxyuridine + Ammonium  (cytosol)
   Genes: (HMPREF9343_RS06590 or WP_002514731.1) or HMPREF9343_RS06650

9. 5-Nucleotidase (CMP), EC 3.1.3.5, 3.1.3.91
   CMP + Water → Cytidine + hydrogenphosphate  (cytosol)
   Genes: HMPREF9343_RS10630 or HMPREF9343_RS10635 or HMPREF9343_RS10640

10. Cytidine Deaminase, EC 3.5.4.5
   Cytidine + Water + proton → Ammonium + Uridine  (cytosol)
   Genes: (HMPREF9343_RS06590 or WP_002514731.1) or HMPREF9343_RS06650

11. 5-Nucleotidase (dTMP), EC 3.1.3.35, 3.1.3.5, 3.1.3.89
   dTMP + Water → hydrogenphosphate + Thymidine  (cytosol)
   Genes: HMPREF9343_RS10635 or HMPREF9343_RS10630 or HMPREF9343_RS10640

12. Thymidine Phosphorylase, EC 2.4.2.2, 2.4.2.4
   hydrogenphosphate + Thymidine ⇌ 2-Deoxy-D-ribose 1-phosphate + Thymine  (cytosol)
   Genes: HMPREF9343_RS08005 or WP_002516498.1

13. 5, 6-Dihydrothymine:NAD+ Oxidoreductase, EC 1.3.1.1
   proton + Nicotinamide adenine dinucleotide - reduced + Thymine → 5,6-dihydrothymine + Nicotinamide adenine dinucleotide  (cytosol)
   Genes: WP_002551104.1

14. P1,P4-Bis(5-nucleosyl)-tetraphosphate nucleotidohydrolase, EC 3.6.1.17
   Water + P1,P4-Bis(5-uridyl) tetraphosphate; UppppU ⇌ 2 proton + UMP + UTP  (cytosol)
   Genes: HMPREF9343_RS07965

15. 5-Nucleotidase (UMP), EC 3.1.3.5
   Water + UMP → hydrogenphosphate + Uridine  (cytosol)
   Genes: HMPREF9343_RS10630 or HMPREF9343_RS10635 or HMPREF9343_RS10640

16. 5, 6-Dihydrouracil:NAD+ Oxidoreductase, EC 1.3.1.1
   5,6-dihydrouracil + Nicotinamide adenine dinucleotide → proton + Nicotinamide adenine dinucleotide - reduced + uracil  (cytosol)
   Genes: WP_002551104.1

Subsystem: Pyrimidine catabolism